Cardiolipin Biosynthesis CL(14:0/22:5(4Z,7Z,10Z,13Z,16Z)/22:6(4Z,7Z,10Z,13Z,16Z,19Z)/14:0) (SMP0221122)

Organism: Homo sapiens
Category: Metabolite Pathway / Metabolic

Reactions among these elements:
1. Dihydroxyacetone phosphate + NADH => Glycerol 3-phosphate + NAD; catalyst: Glycerol-3-phosphate dehydrogenase [NAD(+)], cytoplasmic (GPD1)
2. CDP-DG(14:0/18:1(9Z)) + Glycerol 3-phosphate => PGP(14:0/18:1(9Z)) + Cytidine monophosphate; catalyst: CDP-diacylglycerol--glycerol-3-phosphate 3-phosphatidyltransferase, mitochondrial
3. Tetradecanoyl-CoA  + Glycerol 3-phosphate => Coenzyme A + LysoPA(14:0/0:0); catalyst: Glycerol-3-phosphate acyltransferase (GPAM), glycerol-3-phosphate acyltransferase
4. LysoPA(14:0/0:0) + Oleoyl-CoA => Coenzyme A + PA(14:0/18:1(9Z)); catalyst: 1-Acyl-sn-glycerol-3-phosphate acyltransferase epsilon

Proteins:
Glycerol-3-phosphate dehydrogenase [NAD(+)], cytoplasmic (GPD1, P21695); 1-Acyl-sn-glycerol-3-phosphate acyltransferase epsilon (AGPAT5, Q9NUQ2); Phosphatidate cytidylyltransferase 2 (CDS2, O95674); CDP-diacylglycerol--glycerol-3-phosphate 3-phosphatidyltransferase, mitochondrial (PGS1, Q32NB8); Phosphatidylglycerophosphatase and protein-tyrosine phosphatase 1 (PTPMT1, Q8WUK0); Cardiolipin synthase (CRLS1, Q9UJA2); Glycerol-3-phosphate acyltransferase

Genes in the diagram:
GPAM

Metabolites:
CDP-DG(14:0/18:1(9Z)); Coenzyme A; Cytidine monophosphate; Cytidine triphosphate; Dihydroxyacetone phosphate; Glycerol 3-phosphate; Hydrogen Ion; LysoPA(14:0/0:0); NAD; NADH; Oleoyl-CoA; PA(14:0/18:1(9Z)); PG(16:0/16:0); PGP(14:0/18:1(9Z)); Phosphate; Pyrophosphate; Tetradecanoyl-CoA ; Water

Description:
Cardiolipin (CL) is an important component of the inner mitochondrial membrane where it constitutes about 20% of the total lipid composition. It is essential for the optimal function of numerous enzymes that are involved in mitochondrial energy metabolism (Wikipedia). Cardiolipin biosynthesis occurs mainly in the mitochondria, but there also exists an alternative synthesis route for CDP-diacylglycerol that takes place in the endoplasmic reticulum. This second route may supplement this pathway. All membrane-localized enzymes are coloured dark green in the image. First, dihydroxyacetone phosphate (or glycerone phosphate) from glycolysis is used by the cytosolic enzyme glycerol-3-phosphate dehydrogenase [NAD(+)] to synthesize sn-glycerol 3-phosphate. Second, the mitochondrial outer membrane enzyme glycerol-3-phosphate acyltransferase esterifies an acyl-group to the sn-1 position of sn-glycerol 3-phosphate to form 1-acyl-sn-glycerol 3-phosphate (lysophosphatidic acid or LPA). Third, the enzyme 1-acyl-sn-glycerol-3-phosphate acyltransferase converts LPA into phosphatidic acid (PA or 1,2-diacyl-sn-glycerol 3-phosphate) by esterifying an acyl-group to the sn-2 position of the glycerol backbone. PA is then transferred to the inner mitochondrial membrane to continue cardiolipin synthesis. Fourth, magnesium-dependent phosphatidate cytidylyltransferase catalyzes the conversion of PA into CDP-diacylglycerol. Fifth, CDP-diacylglycerol--glycerol-3-phosphate 3-phosphatidyltransferase synthesizes phosphatidylglycerophosphate (PGP). Sixth, phosphatidylglycerophosphatase and protein-tyrosine phosphatase dephosphorylates PGP to form phosphatidylglycerol (PG). Last, cardiolipin synthase catalyzes the synthesis of cardiolipin by transferring a phosphatidyl group from a second CDP-diacylglycerol to PG. It requires a divalent metal cation cofactor.

References:
PMID 16678169, PMID 21173190, PMID 22409430, PMID 16460752, PMID 24549054, PMID 7772607, PMID 14702039, PMID 17974005